Histidine metabolism in Homo sapiens
Subsystem of HOP92 (SysBioChalmers/EnzymeConstrained_humanModels), a genome-scale metabolic model of Homo sapiens. It holds 7 reactions and 28 genes.

- histamine + SAM -> H+ + N-methylhistamine + SAH in the cytosol. HMR_4429 (EC 2.1.1.8), encoded by HNMT.
- H2O + N-methylhistamine + O2 -> H+ + H2O2 + methylimidazole-acetaldehyde + NH3 in the cytosol. HMR_4430 (EC 1.4.3.4), encoded by MAOB or MAOA.
- H2O + methylimidazole-acetaldehyde + NAD+ -> 2 H+ + methylimidazoleacetic acid + NADH in the cytosol. HMR_4431 (EC 1.2.1.5), encoded by ALDH3B1 or ALDH1A3.
- H2O + histamine + O2 -> H+ + H2O2 + imidazole-4-acetaldehyde + NH3 in the cytosol. HMR_8783 (EC 1.4.3.6, 1.4.3.21, 1.4.3.22), encoded by AOC2.
- H2O + imidazole-4-acetaldehyde + NAD+ -> 2 H+ + imidazole-4-acetate + NADH in the cytosol. HMR_8784 (EC 1.2.1.3), encoded by ALDH3A2 or ALDH2 or ALDH1B1 or ALDH9A1 or ALDH7A1.
- acetyl-CoA + S-[2-carboxy-1-(1H-imidazol-4-yl)ethyl]-L-cysteine -> CoA + H+ + N-acetyl-S-[2-carboxy-1-(1H-imidazol-4-yl)ethyl]-L-cysteine in the cytosol. HMR_5338 (EC 2.3.1.199), encoded by ELOVL5 or ELOVL1 or ELOVL4 or ELOVL7 or ELOVL6. PMID 8898873, 11669511.
- H2O + N-acetyl-S-[2-carboxy-1-(1H-imidazol-4-yl)ethyl]-L-cysteine <-> acetate + S-[2-carboxy-1-(1H-imidazol-4-yl)ethyl]-L-cysteine in the cytosol. HMR_5339 (EC 3.5.1.-), encoded by SIRT2 or SIRT6 or ACER3 or SIRT1 or SIRT5 or OARD1 or MACROD1 or NAAA or SIRT3 or NTAQ1 or NTAN1 or SIRT7. PMID 11669511, 8898873.